One subsystem of AGORA2 Campylobacter jejuni subsp jejuni LMG 23264, a genome-scale metabolic model of Campylobacter jejuni subsp jejuni LMG 23264, version 2.01: 9 reactions and 14 genes.

1. 2-Hydroxybutyrate:NAD+ Oxidoreductase, EC 1.1.1.27
   2-Hydroxybutyrate + Nicotinamide adenine dinucleotide <-> 2-Oxobutanoate + proton + Nicotinamide adenine dinucleotide - reduced  (cytosol)
   Genes: WP_002852698.1 or CJE110_RS01845

2. ATP:branched-chain-fatty-acid 1-phosphotransferase
   ATP + proton + Isobutyrate, 2-Methylpropanoate <-> 2-Methylpropanoyl phosphate + ADP  (cytosol)
   Genes: WP_002875356.1

3. 2-methylcitrate dehydratase, EC 4.2.1.79
   2-methylcitrate(3-) -> (Z)-but-2-ene-1,2,3-tricarboxylate + Water  (cytosol)
   Genes: WP_002829456.1

4. 3-Oxopropanoate:NADP+ oxidoreductase (decarboxylating, CoA-acetylating)
   Coenzyme A + 3-oxopropanoate + Nicotinamide adenine dinucleotide phosphate <-> proton + Malonyl-CoA + Nicotinamide adenine dinucleotide phosphate - reduced  (cytosol)
   Genes: WP_002875384.1 or CJE110_RS02350

5. Malonyl CoA pyruvate carboxytransferase
   Malonyl-CoA + Pyruvate <-> Acetyl-CoA + Oxaloacetate  (cytosol)
   Genes: CJE110_RS07755 or WP_002852714.1

6. S 2 Methyl 3 oxopropanoyl CoA pyruvate carboxyltransferase
   (S)-methylmalonyl-CoA(5-) + Pyruvate <-> Oxaloacetate + Propanoyl-CoA  (cytosol)
   Genes: WP_002852714.1 or CJE110_RS07755

7. Phosphate acetyltransferase, EC 2.3.1.8
   hydrogenphosphate + Propanoyl-CoA -> Coenzyme A + Propanoyl phosphate  (cytosol)
   Genes: WP_002874887.1 or CJE110_RS08485

8. Propionate kinase, EC 2.7.2.1
   ADP + Propanoyl phosphate <-> ATP + Propionate  (cytosol)
   Genes: WP_002874886.1 or CJE110_RS08490

9. Acetate Coenzyme A Ligase (ADP-Forming), EC 6.2.1.13
   ATP + Coenzyme A + Propionate -> ADP + hydrogenphosphate + Propanoyl-CoA  (cytosol)
   Genes: unknown gene and (WP_002875314.1 or CJE110_RS03175)

Genes: WP_002852698.1, CJE110_RS01845, WP_002875314.1, CJE110_RS03175, WP_002875356.1, CJE110_RS07755, WP_002852714.1, WP_002829456.1, WP_002875384.1, CJE110_RS02350, WP_002874886.1, CJE110_RS08490, WP_002874887.1, CJE110_RS08485

Subsystem: Propanoate metabolism